One subsystem of 1496.3081.PATRIC.KEGGprot.bhi (csbl/cdifficile_diet_interactions), a genome-scale metabolic model of an organism or community that the file does not name: 8 reactions and 8 genes.
The model file names no subsystems; reactions are grouped by the subsystem or pathway that their identifiers have in BiGG, VMH, KEGG or MetaCyc, so a group may be only a fragment of its pathway.
The model names genes by KEGG entries, such as cdf:CD630_08900. These are probably homologs, not this organism's own genes.

reaction | equation | compartment | EC | gene rule | PMID
S-adenosylmethioninamine:cadaverine 3-aminopropyltransferase | Cadaverine + S-Adenosylmethioninamine <=> Aminopropylcadaverine + H+ + 5-Methylthioadenosine | cytosol | 2.5.1.16 | cdf:CD630_08900 | -
(5-Glutamyl)-peptide:amino-acid 5-glutamyltransferase | R-S-Glutathione + H2O <=> R-S-Cysteinylglycine + L-Glutamate | cytosol | 2.3.2.2 | cdf:CD630_15340 | -
Glutathione Gamma-Glutamylaminopeptidase | H2O + GSH <=> L-Glutamate + Cys-Gly | cytosol | 2.3.2.2, 3.4.19.13 | cdf:CD630_15340 | -
L-cysteinylglycine dipeptidase | Cys-Gly + H2O <=> Glycine + L-Cysteine | cytosol | 3.4.11.1, 3.4.11.2, 3.4.11.23 | cdf:CD630_07080 or cdc:CD196_1162 or fla:SY85_08705 or ise:JBKA6_1364 | -
Cytosol Aminopeptidase | R-S-Cysteinylglycine + H2O <=> R-S-Alanine + Glycine | cytosol | 3.4.11.1, 3.4.11.2, 3.4.11.23 | cdf:CD630_07080 or cdc:CD196_1162 or fla:SY85_08705 or ise:JBKA6_1364 | -
Glutathione:L-Amino-Acid 5-Glutamyltransferase | L-Amino acid + GSH <=> (5-L-Glutamyl)-L-amino acid + Cys-Gly | cytosol | 2.3.2.2 | cdf:CD630_15340 | -
Glutathione Reductase (Nadph) | Oxidized glutathione + NADPH + H+ <=> NADP + 2 GSH | cytosol | 1.6.4.2, 1.8.1.7 | llm:llmg_2331 | -
GLUTATHIONE PEROXIDASE 6 | H2O2 + 2 GSH => 2 H2O + Oxidized glutathione | cytosol | 1.11.1.9 | hyh:D3Y59_01250 | -

Genes: cdf:CD630_08900, cdf:CD630_07080, cdc:CD196_1162, fla:SY85_08705, ise:JBKA6_1364, llm:llmg_2331, hyh:D3Y59_01250, cdf:CD630_15340

Subsystem: Glutathione metabolism